Path2Models BMID000000142376: Pyrimidine metabolism
Organism: Staphylococcus aureus (strain ECT-R 2)
64 reactions and 44 genes.
The model assigns no subsystems; reactions are grouped by the KEGG pathway of their KEGG reaction, so a group may be only a fragment of its pathway. Arrows are two-way because the pipeline did not curate directions.

1. ATP:UMP phosphotransferase (MNXR56029_i), EC 2.7.4.14, 2.7.4.22, 2.7.4.25, 2.7.4.4
   UDP + ADP ⇌ ATP + UMP(2-)  (intracellular)
   Genes: ECTR2_1114 or ECTR2_1329
   KEGG R00158

2. UMP:diphosphate phospho-alpha-D-ribosyltransferase (MNXR56037_i), EC 2.4.2.9
   uracil + 5-phosphoribosyl diphosphate ⇌ diphosphate(3-) + UMP(2-)  (intracellular)
   Genes: ECTR2_1053 or ECTR2_1968
   KEGG R00966

3. Orotidine-5'-phosphate:diphosphate phospho-alpha-D-ribosyl-transferase (MNXR55810_i), EC 2.4.2.10
   orotate + 5-phosphoribosyl diphosphate ⇌ diphosphate(3-) + orotidine 5'-phosphate(3-)  (intracellular)
   Genes: ECTR2_1060
   KEGG R01870

4. orotidine-5'-phosphate carboxy-lyase (UMP-forming) (MNXR3967_i), EC 4.1.1.23
   H(+) + orotidine 5'-phosphate(3-) ⇌ CO(2) + UMP(2-)  (intracellular)
   Genes: ECTR2_1059
   KEGG R00965

5. ATP:uridine 5'-phosphotransferase (MNXR5306_i), EC 2.7.1.48
   H(+) + ADP + UMP(2-) ⇌ uridine + ATP  (intracellular)
   Genes: ECTR2_1460
   KEGG R00964

6. UTP:uridine 5'-phosphotransferase (MNXR59210_i), EC 2.7.1.48
   2 H(+) + UDP + UMP(2-) ⇌ UTP (3-) + uridine  (intracellular)
   Genes: ECTR2_1460
   KEGG R00967

7. GTP:uridine 5'-phosphotransferase (MNXR56043_i), EC 2.7.1.48
   H(+) + uridine + GTP ⇌ H(+) + GDP(2-) + UMP(2-)  (intracellular)
   Genes: ECTR2_1460
   KEGG R00968

8. GTP:cytidine 5'-phosphotransferase (MNXR55181_i), EC 2.7.1.-, 2.7.1.48
   H(+) + cytidine + GTP ⇌ H(+) + GDP(2-) + CMP  (intracellular)
   Genes: ECTR2_1460
   KEGG R00517

9. ITP:uridine 5'-phosphotransferase (MNXR56044_i), EC 2.7.1.48
   2 H(+) + UMP(2-) + IDP ⇌ uridine + ITP(3-)  (intracellular)
   Genes: ECTR2_1460
   KEGG R00970

10. ITP:cytidine 5'-phosphotransferase (MNXR59209_i), EC 2.7.1.48
   2 H(+) + CMP + IDP ⇌ cytidine + ITP(3-)  (intracellular)
   Genes: ECTR2_1460
   KEGG R00962

11. ATP:cytidine 5'-phosphotransferase (MNXR1376_i), EC 2.7.1.-, 2.7.1.48, 2.7.1.76
   H(+) + CMP + ADP ⇌ ATP + cytidine  (intracellular)
   Genes: ECTR2_1460
   KEGG R00513

12. UTP:cytidine 5'-phosphotransferase (MNXR59163_i), EC 2.7.1.48
   2 H(+) + UDP + CMP ⇌ UTP (3-) + cytidine  (intracellular)
   Genes: ECTR2_1460
   KEGG R00516

13. dATP:cytidine 5'-phosphotransferase (MNXR59265_i), EC 2.7.1.48
   H(+) + CMP + dADP ⇌ dATP + cytidine  (intracellular)
   Genes: ECTR2_1460
   KEGG R01548

14. dGTP:cytidine 5'-phosphotransferase (MNXR59318_i), EC 2.7.1.48
   2 H(+) + CMP + dGDP ⇌ cytidine + dGTP(3-)  (intracellular)
   Genes: ECTR2_1460
   KEGG R02091

15. dTTP:cytidine 5'-phosphotransferase (MNXR59319_i), EC 2.7.1.48
   2 H(+) + dTDP + CMP ⇌ cytidine + dTTP(3-)  (intracellular)
   Genes: ECTR2_1460
   KEGG R02096

16. dCTP:cytidine 5'-phosphotransferase (MNXR59359_i), EC 2.7.1.48
   2 H(+) + CMP + dCDP ⇌ cytidine + dCTP(3-)  (intracellular)
   Genes: ECTR2_1460
   KEGG R02371

17. dUTP:cytidine 5'-phosphotransferase (MNXR59360_i), EC 2.7.1.48
   2 H(+) + CMP + dUDP ⇌ cytidine + dUTP(3-)  (intracellular)
   Genes: ECTR2_1460
   KEGG R02372

18. Cytidine aminohydrolase (MNXR1374_i), EC 3.5.4.5
   H(+) + H2O + cytidine ⇌ NH4(+) + uridine  (intracellular)
   Genes: ECTR2_1418
   KEGG R01878

19. UTP:ammonia ligase (ADP-forming) (MNXR1317_i), EC 6.3.4.2
   2 H(+) + CTP(3-) + ADP + phosphate ⇌ UTP (3-) + NH4(+) + ATP  (intracellular)
   Genes: ECTR2_1983
   KEGG R00571

20. dCMP aminohydrolase (MNXR1461_i), EC 3.5.4.12, 3.5.4.14
   H(+) + H2O + dCMP(2-) ⇌ NH4(+) + dUMP  (intracellular)
   Genes: ECTR2_1438
   KEGG R01663

21. ATP:dUMP phosphotransferase (MNXR56041_i), EC 2.7.4.14, 2.7.4.22, 2.7.4.25, 2.7.4.4, 2.7.4.9, 2.7.4.-
   dUDP + ADP ⇌ dUMP + ATP  (intracellular)
   Genes: ECTR2_422
   KEGG R02098

22. ATP:deoxyuridine 5'-phosphotransferase (MNXR1812_i), EC 2.7.1.21, 2.7.1.76
   H(+) + dUMP + ADP ⇌ ATP + 2'-deoxyuridine  (intracellular)
   Genes: ECTR2_1975
   KEGG R02099

23. Deoxycytidine aminohydrolase (MNXR1478_i), EC 3.5.4.14, 3.5.4.5
   H(+) + H2O + 2'-deoxycytidine ⇌ NH4(+) + 2'-deoxyuridine  (intracellular)
   Genes: ECTR2_1418
   KEGG R02485

24. deoxyuridine:orthophosphate 2-deoxy-D-ribosyltransferase (MNXR1813_i), EC 2.4.2.1, 2.4.2.2, 2.4.2.23, 2.4.2.4
   2'-deoxyuridine + phosphate ⇌ uracil + 2-deoxy-alpha-D-ribose 1-phosphate(2-)  (intracellular)
   Genes: ECTR2_1994 or ECTR2_92
   KEGG R02484

25. uracil hydro-lyase (adding D-ribose 5-phosphate;pseudouridine-5'-phosphate-forming) (MNXR56054_i), EC 3.2.-.-, 4.2.1.70
   H2O + pseudouridine 5'-phosphate(2-) ⇌ uracil + D-ribose 5-phosphate  (intracellular)
   Genes: ECTR2_272
   KEGG R01055

26. 5,10-Methylenetetrahydrofolate:dUMP C-methyltransferase (MNXR5095_i), EC 2.1.1.45
   (6R)-5,10-methylenetetrahydrofolate + dUMP ⇌ dTMP + dihydrofolate(2-)  (intracellular)
   Genes: ECTR2_1283
   KEGG R02101

27. ATP:dTMP phosphotransferase (MNXR55303_i), EC 2.7.4.12, 2.7.4.9
   dTDP + ADP ⇌ dTMP + ATP  (intracellular)
   Genes: ECTR2_422
   KEGG R02094

28. ATP:thymidine 5'-phosphotransferase (MNXR5091_i), EC 2.7.1.21
   H(+) + dTMP + ADP ⇌ ATP + thymidine  (intracellular)
   Genes: ECTR2_1975
   KEGG R01567

29. dUTP nucleotidohydrolase (MNXR1816_i), EC 3.6.1.19, 3.6.1.23
   H2O + dUTP(3-) ⇌ H(+) + diphosphate(3-) + dUMP  (intracellular)
   Genes: ECTR2_1005
   KEGG R02100

30. UTP:RNA uridylyltransferase (MNXR59158_i), EC 2.7.7.48, 2.7.7.52, 2.7.7.6
   diphosphate(3-) + A 3'-phosphopolynucleotide ⇌ UTP (3-) + A 3'-phosphopolynucleotide  (intracellular)
   Genes: ECTR2_1066 or ECTR2_1984 or ECTR2_2086 or ECTR2_496 or ECTR2_497
   KEGG R00443

31. polyribonucleotide:phosphate uridylyltransferase (MNXR59153_i), EC 2.7.7.8
   UDP + A 3'-phosphopolynucleotide ⇌ A 3'-phosphopolynucleotide + phosphate  (intracellular)
   Genes: ECTR2_1130
   KEGG R00438

32. CTP:RNA cytidylyltransferase (DNA-directed) (MNXR59157_i), EC 2.7.7.48, 2.7.7.6
   A 3'-phosphopolynucleotide + CTP(3-) ⇌ diphosphate(3-) + A 3'-phosphopolynucleotide  (intracellular)
   Genes: ECTR2_1066 or ECTR2_1984 or ECTR2_2086 or ECTR2_496 or ECTR2_497
   KEGG R00442

33. polyribonucleotide:phosphate cytidylyltransferase (MNXR59155_i), EC 2.7.7.8
   CDP + A 3'-phosphopolynucleotide ⇌ A 3'-phosphopolynucleotide + phosphate  (intracellular)
   Genes: ECTR2_1130
   KEGG R00440

34. Deoxycytidine triphosphate:DNA deoxynucleotidyltransferase (DNA-directed) (MNXR14584_i), EC 2.7.7.7
   diphosphate(3-) + DNA ⇌ dCTP(3-) + DNA  (intracellular)
   Genes: ECTR2_1120 or ECTR2_1436 or ECTR2_1530 or ECTR2_1543 or ECTR2_1765 or ECTR2_2 or ECTR2_413 or ECTR2_424
   KEGG R00377

35. dCTP:uridine 5'-phosphotransferase (MNXR59354_i), EC 2.7.1.48
   2 H(+) + dCDP + UMP(2-) ⇌ uridine + dCTP(3-)  (intracellular)
   Genes: ECTR2_1460
   KEGG R02327

36. 2'-Deoxyuridine 5'-triphosphate:oxydized-thioredoxin 2'-oxidoreductase (MNXR4649_i), EC 1.17.4.2
   thioredoxin + CTP(3-) ⇌ thioredoxin disulfide + H2O + dCTP(3-)  (intracellular)
   Genes: ECTR2_2471
   KEGG R02022

37. ATP:dCDP phosphotransferase (MNXR55764_i), EC 2.7.4.6
   H(+) + ATP + dCDP ⇌ dCTP(3-) + ADP  (intracellular)
   Genes: ECTR2_1321
   KEGG R02326

38. 2'-Deoxyuridine 5'-diphosphate:oxidized-thioredoxin 2'-oxidoreductase (MNXR55892_i), EC 1.17.4.1
   thioredoxin + UDP ⇌ thioredoxin disulfide + H2O + dUDP  (intracellular)
   Genes: ECTR2_681 or ECTR2_682
   KEGG R02018

39. dUTP:uridine 5'-phosphotransferase (MNXR59355_i), EC 2.7.1.48
   2 H(+) + dUDP + UMP(2-) ⇌ uridine + dUTP(3-)  (intracellular)
   Genes: ECTR2_1460
   KEGG R02332

40. 2'-Deoxyuridine 5'-triphosphate:oxydized-thioredoxin 2'-oxidoreductase (MNXR4651_i), EC 1.17.4.2
   thioredoxin disulfide + H2O + dUTP(3-) ⇌ UTP (3-) + thioredoxin  (intracellular)
   Genes: ECTR2_2471
   KEGG R02023

41. NADPH:oxidized-thioredoxin oxidoreductase (MNXR5117_i), EC 1.6.4.5, 1.8.1.9
   H(+) + thioredoxin disulfide + NADPH ⇌ thioredoxin + NADP(+)  (intracellular)
   Genes: ECTR2_2232 or ECTR2_714
   KEGG R02016

42. 2'-Deoxycytidine diphosphate:oxidized-thioredoxin 2'-oxidoreductase (MNXR55890_i), EC 1.17.4.1
   thioredoxin + CDP ⇌ thioredoxin disulfide + H2O + dCDP  (intracellular)
   Genes: ECTR2_681 or ECTR2_682
   KEGG R02024

43. ATP:dCMP phosphotransferase (MNXR55188_i), EC 2.7.4.14, 2.7.4.25, 2.7.4.-
   dCDP + ADP ⇌ dCMP(2-) + ATP  (intracellular)
   Genes: ECTR2_1329
   KEGG R01665

44. ATP:deoxycitidine 5'-phosphotransferase (MNXR1459_i), EC 2.7.1.145, 2.7.1.21, 2.7.1.74, 2.7.1.76
   H(+) + dCMP(2-) + ADP ⇌ ATP + 2'-deoxycytidine  (intracellular)
   Genes: ECTR2_510
   KEGG R01666

45. dCDP nucleotidohydrolase (MNXR55753_i), EC 3.6.1.12, 3.6.1.15, 3.6.1.19, 3.6.1.6, 3.6.1.9
   H2O + dCDP ⇌ H(+) + dCMP(2-) + phosphate  (intracellular)
   Genes: ECTR2_1329
   KEGG R01667

46. ATP:UDP phosphotransferase (MNXR55759_i), EC 2.7.4.6
   H(+) + UDP + ATP ⇌ UTP (3-) + ADP  (intracellular)
   Genes: ECTR2_1321
   KEGG R00156

47. UTP:L-glutamine amido-ligase (ADP-forming) (MNXR32700_i), EC 6.3.4.2
   2 H(+) + CTP(3-) + ADP + L-glutamate + phosphate ⇌ UTP (3-) + H2O + ATP + L-glutamine zwitterion  (intracellular)
   Genes: ECTR2_1983
   KEGG R00573

48. hydrogen-carbonate:L-glutamine amido-ligase (ADP-forming, carbamate-phosphorylating) (MNXR33037_i), EC 6.3.5.5
   H2O + 2 ATP + L-glutamine zwitterion + bicarbonate ⇌ 2 H(+) + carbamoyl phosphate(2-) + 2 ADP + L-glutamate + phosphate  (intracellular)
   Genes: ECTR2_1057 or ECTR2_1058
   KEGG R00575

49. carbamoyl-phosphate:L-aspartate carbamoyltransferase (MNXR856_i), EC 2.1.3.2
   H(+) + N-carbamoyl-L-aspartate(2-) + phosphate ⇌ carbamoyl phosphate(2-) + L-aspartate(1-)  (intracellular)
   Genes: ECTR2_1055
   KEGG R01397

50. Uridine triphosphate pyrophosphohydrolase (MNXR3903_i), EC 3.1.3.31, 3.1.4.1, 3.6.1.19, 3.6.1.23, 3.6.1.8, 3.6.1.9
   H(+) + diphosphate(3-) + UMP(2-) ⇌ UTP (3-) + H2O  (intracellular)
   Genes: ECTR2_1005
   KEGG R00662

51. ATP:dUDP phosphotransferase (MNXR55763_i), EC 2.7.4.6
   H(+) + ATP + dUDP ⇌ dUTP(3-) + ADP  (intracellular)
   Genes: ECTR2_1321
   KEGG R02331

52. dATP:uridine 5'-phosphotransferase (MNXR59266_i), EC 2.7.1.48
   H(+) + dADP + UMP(2-) ⇌ dATP + uridine  (intracellular)
   Genes: ECTR2_1460
   KEGG R01549

53. dGTP:uridine 5'-phosphotransferase (MNXR59295_i), EC 2.7.1.48
   2 H(+) + dGDP + UMP(2-) ⇌ uridine + dGTP(3-)  (intracellular)
   Genes: ECTR2_1460
   KEGG R01880

54. dTTP:uridine 5'-phosphotransferase (MNXR59320_i), EC 2.7.1.48
   2 H(+) + dTDP + UMP(2-) ⇌ uridine + dTTP(3-)  (intracellular)
   Genes: ECTR2_1460
   KEGG R02097

55. deoxythymidine triphosphate:DNA deoxynucleotidyltransferase (DNA-directed) (MNXR14585_i), EC 2.7.7.7
   diphosphate(3-) + DNA ⇌ dTTP(3-) + DNA  (intracellular)
   Genes: ECTR2_1120 or ECTR2_1436 or ECTR2_1530 or ECTR2_1543 or ECTR2_1765 or ECTR2_2 or ECTR2_413 or ECTR2_424
   KEGG R00378

56. ATP:dTDP phosphotransferase (MNXR55761_i), EC 2.7.4.6
   H(+) + dTDP + ATP ⇌ dTTP(3-) + ADP  (intracellular)
   Genes: ECTR2_1321
   KEGG R02093

57. Cytidine:orthophosphate alpha-D-ribosyltransferase (MNXR4547_i), EC 2.4.2.2
   cytidine + phosphate ⇌ alpha-D-ribose 1-phosphate(2-) + cytosine  (intracellular)
   Genes: ECTR2_1992
   KEGG R02296

58. Cytidine ribohydrolase (MNXR57736_i), EC 3.2.2.1, 3.2.2.3, 3.2.2.8
   H2O + cytidine ⇌ beta-D-ribose + cytosine  (intracellular)
   Genes: ECTR2_1992
   KEGG R02137

59. (S)-dihydroorotate:fumarate oxidoreductase (MNXR9364_i), EC 1.3.98.1
   orotate + succinate(2-) ⇌ (S)-dihydroorotate + fumarate(2-)  (intracellular)
   Genes: ECTR2_2443
   KEGG R01867

60. (S)-dihydroorotate amidohydrolase (MNXR1576_i), EC 3.5.2.3
   H2O + (S)-dihydroorotate ⇌ H(+) + N-carbamoyl-L-aspartate(2-)  (intracellular)
   Genes: ECTR2_1056
   KEGG R01993

61. (S)-dihydroorotate:quinone oxidoreductase (MNXR59294_i), EC 1.3.5.2
   orotate + a quinol ⇌ a quinone + (S)-dihydroorotate  (intracellular)
   Genes: ECTR2_2443
   KEGG R01868

62. (S)-dihydroorotate:NAD+ oxidoreductase (MNXR5700_i), EC 1.3.1.14, 1.3.3.2, 1.3.99.11
   H(+) + NADH(2-) + orotate ⇌ (S)-dihydroorotate + NAD(+)  (intracellular)
   Genes: ECTR2_2443
   KEGG R01869

63. ATP:CDP phosphotransferase (MNXR55760_i), EC 2.7.4.3, 2.7.4.6
   H(+) + CDP + ATP ⇌ CTP(3-) + ADP  (intracellular)
   Genes: ECTR2_1321
   KEGG R00570

64. ATP:CMP phosphotransferase (MNXR55182_i), EC 2.7.4.14, 2.7.4.25, 2.7.4.3
   CDP + ADP ⇌ ATP + CMP  (intracellular)
   Genes: ECTR2_1329
   KEGG R00512